One subsystem of Imatm1 (ssbio/Alveolar-Macrophage), a genome-scale metabolic model of Homo sapiens: 6 reactions and 15 genes.

1. testosterone:NADP+ 17-oxidoreductase, EC 1.1.1.62, 1.1.1.64
   4-androstene-3,17-dione + H+ + NADPH => NADP+ + testosterone  (endoplasmic reticulum)
   Genes: HSD17B6 or HSD17B2 or HSD17B1 or HSD17B3 or HSD17B7 or HSD17B12 or AKR1C3 or HSD17B11 or HSD17B8
   Evidence: PMID 10049998

2. 5alpha-androstane-3,17-dione:NADP+ delta4-oxidoreductase, EC 1.3.1.22
   4-androstene-3,17-dione + H+ + NADPH <=> 5alpha-androstane-3,17-dione + NADP+  (endoplasmic reticulum)
   Genes: SRD5A3 or SRD5A1 or SRD5A2

3. Androsterone:NAD+ oxidoreductase, EC 1.1.1.209, 1.1.1.213, 1.1.1.50
   5alpha-androstane-3,17-dione + H+ + NADH => androsterone + NAD+  (endoplasmic reticulum)
   Genes: AKR1C2 or AKR1C1 or AKR1C3 or AKR1C4

4. Androsterone:NADP+ oxidoreductase, EC 1.1.1.209, 1.1.1.213, 1.1.1.50
   5alpha-androstane-3,17-dione + H+ + NADPH => androsterone + NADP+  (endoplasmic reticulum)
   Genes: AKR1C2 or AKR1C1 or AKR1C3 or AKR1C4

5. Androsterone:NAD+ oxidoreductase, EC 1.1.1.209, 1.1.1.213, 1.1.1.50
   5alpha-androstane-3,17-dione + H+ + NADH => androsterone + NAD+  (cytosol)
   Genes: AKR1C2 or AKR1C1 or AKR1C3 or AKR1C4

6. Androsterone:NADP+ oxidoreductase, EC 1.1.1.209, 1.1.1.213, 1.1.1.50
   5alpha-androstane-3,17-dione + H+ + NADPH => androsterone + NADP+  (cytosol)
   Genes: AKR1C2 or AKR1C1 or AKR1C3 or AKR1C4

Subsystem: Androgen metabolism